C_beijerinckii_13821 (DriesClose/Validation-PaRMMoSaHN): xyloglucan degradation II (exoglucanase)
Organism: an organism or community that the file does not name
14 reactions and 1 gene.

1. glycosyl hydrolase family 35 protein (rxn01228_c0), EC 3.2.1.23
   H2O + Lactose-6-phosphate → Phosphate + LACT  (cytosol)
   Genes: EGBHEG_19850

2. Lactose galactohydrolase (rxn00816_c0), EC 3.2.1.23
   H2O + LACT → D-Glucose + Galactose  (cytosol)
   Genes: EGBHEG_19850

3. Lactose galactohydrolase (rxn15230_c0), EC 3.2.1.23
   H2O + LACT → Galactose + ALPHA-D-GLUCOSE  (cytosol)
   Genes: EGBHEG_19850

4. beta-D-Galactosyl-1,4-beta-D-glucosylceramide galactohydrolase (rxn02409_c0), EC 3.2.1.23
   H2O + LacCer → beta D-Galactose + Glucocerebroside  (cytosol)
   Genes: EGBHEG_19850

5. 3-Ketolactose galactohydrolase (rxn03273_c0), EC 3.2.1.23
   H2O + 3-Ketolactose → beta-D-Glucose + 3-Keto-beta-D-galactose  (cytosol)
   Genes: EGBHEG_19850

6. Gal-beta1->3GalNAc-beta1->4Gal-beta1->4Glc-beta1->1'Cer galactohydrolase (rxn03462_c0), EC 3.2.1.23
   H2O + GA1 → Galactose + GA2  (cytosol)
   Genes: EGBHEG_19850

7. glycosyl hydrolase family 35 protein (rxn06751_c0), EC 3.2.1.23
   H2O + GM1 ⇌ Galactose + GM2  (cytosol)
   Genes: EGBHEG_19850

8. beta-D-Galactosyl-1,4-beta-D-glucosylceramide galactohydrolase (rxn11567_c0), EC 3.2.1.23
   H2O + LacCer → Galactose + Glucocerebroside  (cytosol)
   Genes: EGBHEG_19850

9. D-Galactosyl-N-acetyl-D-galactosaminyl-(N-acetylneuraminyl)-D- galactosyl-D-glucosylceramide galactohydrolase (rxn11612_c0), EC 3.2.1.23
   H2O + GM1 → Galactose + GM2  (cytosol)
   Genes: EGBHEG_19850

10. R06099 (rxn15402_c0), EC 3.2.1.23
   H2O + LacCer → Glucocerebroside + alpha-D-Galactose  (cytosol)
   Genes: EGBHEG_19850

11. D-Galactosyl-N-acetyl-D-galactosaminyl-(N-acetylneuraminyl)-D- galactosyl-D-glucosylceramide galactohydrolase (rxn15483_c0), EC 3.2.1.23
   H2O + GM1 → beta D-Galactose + GM2  (cytosol)
   Genes: EGBHEG_19850

12. D-Galactosyl-N-acetyl-D-galactosaminyl-(N-acetylneuraminyl)-D- galactosyl-D-glucosylceramide galactohydrolase (rxn15484_c0), EC 3.2.1.23
   H2O + GM1 → GM2 + alpha-D-Galactose  (cytosol)
   Genes: EGBHEG_19850

13. Gal-beta1->3GalNAc-beta1->4Gal-beta1->4Glc-beta1->1'Cer galactohydrolase (rxn15513_c0), EC 3.2.1.23
   H2O + GA1 → beta D-Galactose + GA2  (cytosol)
   Genes: EGBHEG_19850

14. Gal-beta1->3GalNAc-beta1->4Gal-beta1->4Glc-beta1->1'Cer galactohydrolase (rxn15514_c0), EC 3.2.1.23
   H2O + GA1 → GA2 + alpha-D-Galactose  (cytosol)
   Genes: EGBHEG_19850